# Biosynthesis of cofactors - Natrinema halophilum
KEGG pathway haly01240
Organism: Natrinema halophilum (Prokaryotes > Archaea > Methanobacteriota > Natrinema)
Projected from a reference pathway through KEGG orthologs, so not all of it need apply to this organism.
Class: Pathway map

## Coenzyme A biosynthesis, archaea, 2-oxoisovalerate => 4-phosphopantoate => CoA (module M00914, complete in this genome)
(1) 3-Methyl-2-oxobutanoic acid => 2-Dehydropantoate. 5,10-Methylenetetrahydrofolate + 3-Methyl-2-oxobutanoic acid + H2O <=> Tetrahydrofolate + 2-Dehydropantoate (R01226, EC 2.1.2.11). Catalysed by 3-methyl-2-oxobutanoate hydroxymethyltransferase: panB (HYG82_04630).
(2) 2-Dehydropantoate => (R)-Pantoate. (R)-Pantoate + NADP+ <=> 2-Dehydropantoate + NADPH + H+ (R02472, EC 1.1.1.169). Catalysed by 2-dehydropantoate 2-reductase: HYG82_12910.
(3) (R)-Pantoate => (R)-4-Phosphopantoate. ATP + (R)-Pantoate <=> ADP + (R)-4-Phosphopantoate (R09378, EC 2.7.1.169). Catalysed by pantoate kinase: HYG82_09035.
(4) (R)-4-Phosphopantoate => D-4'-Phosphopantothenate. ATP + (R)-4-Phosphopantoate + beta-Alanine <=> AMP + Diphosphate + D-4'-Phosphopantothenate (R09379, EC 6.3.2.36). Catalysed by 4-phosphopantoate---beta-alanine ligase: HYG82_09005.
(5) D-4'-Phosphopantothenate => (R)-4'-Phosphopantothenoyl-L-cysteine. CTP + D-4'-Phosphopantothenate + L-Cysteine <=> CMP + Diphosphate + (R)-4'-Phosphopantothenoyl-L-cysteine (R04231, EC 6.3.2.5). Catalysed by phosphopantothenoylcysteine decarboxylase / phosphopantothenate---cysteine ligase: coaBC (HYG82_18650).
(6) (R)-4'-Phosphopantothenoyl-L-cysteine => Pantetheine 4'-phosphate. (R)-4'-Phosphopantothenoyl-L-cysteine <=> Pantetheine 4'-phosphate + CO2 (R03269, EC 4.1.1.36). Catalysed by phosphopantothenoylcysteine decarboxylase / phosphopantothenate---cysteine ligase: coaBC.
(7) Pantetheine 4'-phosphate => Dephospho-CoA. ATP + Pantetheine 4'-phosphate <=> Diphosphate + Dephospho-CoA (R03035, EC 2.7.7.3). Catalysed by pantetheine-phosphate adenylyltransferase: HYG82_07045, HYG82_09165.
(8) Dephospho-CoA => CoA. GTP + Dephospho-CoA <=> GDP + CoA (R12608, EC 2.7.1.237). Catalysed by GTP-dependent dephospho-CoA kinase: HYG82_10240.

## F420 biosynthesis, archaea (module M00378, complete in this genome)
(1) 5-Amino-6-(1-D-ribitylamino)uracil => 5-Amino-5-(4-hydroxybenzyl)-6-(D-ribitylimino)-5,6-dihydrouracil. 5-Amino-6-(1-D-ribitylamino)uracil + L-Tyrosine + S-Adenosyl-L-methionine <=> 5-Amino-5-(4-hydroxybenzyl)-6-(D-ribitylimino)-5,6-dihydrouracil + Iminoglycine + L-Methionine + 5'-Deoxyadenosine (R12161, EC 2.5.1.147). Catalysed by 5-amino-6-(D-ribitylamino)uracil---L-tyrosine 4-hydroxyphenyl transferase: cofH (HYG82_19890).
(2) 5-Amino-5-(4-hydroxybenzyl)-6-(D-ribitylimino)-5,6-dihydrouracil => 7,8-Didemethyl-8-hydroxy-5-deazariboflavin. 5-Amino-5-(4-hydroxybenzyl)-6-(D-ribitylimino)-5,6-dihydrouracil + S-Adenosyl-L-methionine <=> 7,8-Didemethyl-8-hydroxy-5-deazariboflavin + Ammonia + L-Methionine + 5'-Deoxyadenosine (R12162, EC 4.3.1.32). Catalysed by 7,8-didemethyl-8-hydroxy-5-deazariboflavin synthase: cofG (HYG82_19875).
(3) New starting compound: (2S)-2-Phospholactate => (2S)-Lactyl-2-diphospho-5'-guanosine. (2S)-2-Phospholactate + GTP <=> (2S)-Lactyl-2-diphospho-5'-guanosine + Diphosphate (R09397, EC 2.7.7.68). Catalysed by 2-phospho-L-lactate/phosphoenolpyruvate guanylyltransferase: cofC (HYG82_19870).
(4) (2S)-Lactyl-2-diphospho-5'-guanosine + 7,8-Didemethyl-8-hydroxy-5-deazariboflavin => Coenzyme F420-0. 7,8-Didemethyl-8-hydroxy-5-deazariboflavin + (2S)-Lactyl-2-diphospho-5'-guanosine <=> Coenzyme F420-0 + GMP (R09398, EC 2.7.8.28). Catalysed by LPPG:FO 2-phospho-L-lactate transferase: cofD (HYG82_02660).
(5) Coenzyme F420-0 => Coenzyme F420-1. Coenzyme F420-0 + GTP + L-Glutamate <=> Coenzyme F420-1 + GDP + Orthophosphate (R09399, EC 6.3.2.31). Catalysed by coenzyme F420-0:L-glutamate ligase / coenzyme F420-1:gamma-L-glutamate ligase: HYG82_12025.
(6) Coenzyme F420-1 => Coenzyme F420. Coenzyme F420-1 + GTP + L-Glutamate <=> Coenzyme F420 + GDP + Orthophosphate (R09400, EC 6.3.2.34). Catalysed by coenzyme F420-0:L-glutamate ligase / coenzyme F420-1:gamma-L-glutamate ligase: HYG82_12025.

## Pyrimidine ribonucleotide biosynthesis, UMP => UDP/UTP,CDP/CTP (module M00052, complete in this genome)
(1) UMP <=> UDP. ATP + UMP <=> ADP + UDP (R00158, EC 2.7.4.22). Catalysed by uridylate kinase: pyrH (HYG82_11455).
(2) UDP <=> UTP. ATP + UDP <=> ADP + UTP (R00156, EC 2.7.4.6). Catalysed by nucleoside-diphosphate kinase: ndk (HYG82_04770).
(3) UTP => CTP. ATP + UTP + Ammonia <=> ADP + Orthophosphate + CTP (R00571, EC 6.3.4.2). Catalysed by CTP synthase: pyrG (HYG82_16115). Alternatively: ATP + UTP + L-Glutamine + H2O <=> ADP + Orthophosphate + CTP + L-Glutamate (R00573, EC 6.3.4.2). Catalysed by CTP synthase: pyrG.
(4) CTP <=> CDP. ATP + CDP <=> ADP + CTP (R00570, EC 2.7.4.6). Catalysed by nucleoside-diphosphate kinase: ndk.

## Molybdenum cofactor biosynthesis, GTP => molybdenum cofactor (module M00880, complete in this genome)
(1) GTP => (8S)-3',8-Cyclo-7,8-dihydroguanosine 5'-triphosphate. GTP + S-Adenosyl-L-methionine + Reduced acceptor <=> (8S)-3',8-Cyclo-7,8-dihydroguanosine 5'-triphosphate + 5'-Deoxyadenosine + L-Methionine + Acceptor (R09394, EC 4.1.99.22). Catalysed by GTP 3',8-cyclase: moaA (HYG82_04955).
(2) (8S)-3',8-Cyclo-7,8-dihydroguanosine 5'-triphosphate => Precursor Z. (8S)-3',8-Cyclo-7,8-dihydroguanosine 5'-triphosphate + H2O <=> Precursor Z + Diphosphate (R11372, EC 4.6.1.17). Catalysed by cyclic pyranopterin monophosphate synthase: moaC (HYG82_07145).
(3) Precursor Z => Molybdopterin. Precursor Z + 2 Thiocarboxy-[sulfur-carrier protein] <=> Molybdopterin + 2 Sulfur-carrier protein (R09395, EC 2.8.1.12). Catalysed by molybdopterin synthase catalytic subunit: HYG82_11445.
(4) Molybdopterin => Adenylated molybdopterin. ATP + Molybdopterin <=> Diphosphate + Adenylated molybdopterin (R09726, EC 2.7.7.75). Catalysed by molybdopterin adenylyltransferase: HYG82_18040, HYG82_19810.
(5) Adenylated molybdopterin => Molybdoenzyme molybdenum cofactor. Adenylated molybdopterin + Molybdate <=> Molybdoenzyme molybdenum cofactor + AMP + H2O (R09735, EC 2.10.1.1). Catalysed by molybdopterin molybdotransferase: HYG82_11340, HYG82_11360.

## Biotin biosynthesis, BioU pathway, pimeloyl-ACP/CoA => biotin (module M00950, complete in this genome)
(1) Pimeloyl-[acyl-carrier protein] => 8-Amino-7-oxononanoate. Pimeloyl-[acyl-carrier protein] + L-Alanine <=> 8-Amino-7-oxononanoate + Acyl-carrier protein + CO2 (R10124, EC 2.3.1.47). Catalysed by 8-amino-7-oxononanoate synthase: HYG82_03415.
(2) New starting compound: Pimeloyl-CoA => 8-Amino-7-oxononanoate. Pimeloyl-CoA + L-Alanine <=> 8-Amino-7-oxononanoate + CoA + CO2 (R03210, EC 2.3.1.47). Catalysed by 8-amino-7-oxononanoate synthase: HYG82_03415.
(3) 8-Amino-7-oxononanoate => 8-Amino-7-(carboxyamino)nonanoate. 8-Amino-7-oxononanoate + Protein lysine + CO2 <=> 8-Amino-7-(carboxyamino)nonanoate + [Protein]-(S)-2-amino-6-oxohexanoate (R12935, EC 2.6.1.121). Catalysed by 8-amino-7-oxononanoate carboxylating dehydrogenase: HYG82_03420.
(4) 8-Amino-7-(carboxyamino)nonanoate => Dethiobiotin. 8-Amino-7-(carboxyamino)nonanoate + ATP <=> Dethiobiotin + ADP + Orthophosphate (R12934, EC 6.3.3.3). Catalysed by dethiobiotin synthetase: bioD (HYG82_03410).
(5) Dethiobiotin => Biotin. Dethiobiotin + Sulfur donor + 2 S-Adenosyl-L-methionine + 2 e- + 2 H+ <=> Biotin + 2 L-Methionine + 2 5'-Deoxyadenosine (R01078, EC 2.8.1.6). Catalysed by biotin synthase: bioB (HYG82_03425).

## Thiamine biosynthesis, archaea, AIR (+ NAD+) => TMP/TPP (module M00896, complete in this genome)
(1) Glycine + NAD+ => ADP-5-ethyl-4-methylthiazole-2-carboxylate. NAD+ + Glycine + Hydrogen sulfide <=> Nicotinamide + ADP-5-ethyl-4-methylthiazole-2-carboxylate + 3 H2O (R12026, EC 2.4.2.59). Catalysed by sulfide-dependent adenosine diphosphate thiazole synthase: HYG82_19015.
(2) ADP-5-ethyl-4-methylthiazole-2-carboxylate => 2-(2-Carboxy-4-methylthiazol-5-yl)ethyl phosphate. Reaction R10711. No gene is listed for this step.
(3) New starting compound: Aminoimidazole ribotide => 4-Amino-2-methyl-5-(phosphooxymethyl)pyrimidine. Aminoimidazole ribotide + S-Adenosyl-L-methionine <=> 4-Amino-2-methyl-5-(phosphooxymethyl)pyrimidine + 5'-Deoxyadenosine + L-Methionine + Formate + CO (R03472, EC 4.1.99.17). Catalysed by phosphomethylpyrimidine synthase: thiC (HYG82_16750).
(4) 4-Amino-2-methyl-5-(phosphooxymethyl)pyrimidine => 4-Amino-5-hydroxymethyl-2-methylpyrimidine diphosphate. ATP + 4-Amino-2-methyl-5-(phosphooxymethyl)pyrimidine <=> ADP + 4-Amino-5-hydroxymethyl-2-methylpyrimidine diphosphate (R04509, EC 2.7.4.7). Catalysed by hydroxymethylpyrimidine kinase / phosphomethylpyrimidine kinase / thiamine-phosphate diphosphorylase: thiD (HYG82_09440).
(5) 4-Amino-5-hydroxymethyl-2-methylpyrimidine diphosphate + 2-(2-Carboxy-4-methylthiazol-5-yl)ethyl phosphate => Thiamin monophosphate. 4-Amino-5-hydroxymethyl-2-methylpyrimidine diphosphate + 2-(2-Carboxy-4-methylthiazol-5-yl)ethyl phosphate <=> Thiamin monophosphate + Diphosphate + CO2 (R10712, EC 2.5.1.3). Catalysed by thiamine-phosphate pyrophosphorylase: thiE (HYG82_14675); hydroxymethylpyrimidine kinase / phosphomethylpyrimidine kinase / thiamine-phosphate diphosphorylase: thiD.
(6) Thiamin monophosphate => Thiamin diphosphate. ATP + Thiamin monophosphate <=> ADP + Thiamin diphosphate (R00617, EC 2.7.4.16). Catalysed by thiamine-monophosphate kinase: thiL (HYG82_11430).

## Adenine ribonucleotide biosynthesis, IMP => ADP,ATP (module M00049, complete in this genome)
(1) IMP => N6-(1,2-Dicarboxyethyl)-AMP. GTP + IMP + L-Aspartate <=> GDP + Orthophosphate + N6-(1,2-Dicarboxyethyl)-AMP (R01135, EC 6.3.4.4). Catalysed by adenylosuccinate synthase: HYG82_00230.
(2) N6-(1,2-Dicarboxyethyl)-AMP => AMP. N6-(1,2-Dicarboxyethyl)-AMP <=> Fumarate + AMP (R01083, EC 4.3.2.2). Catalysed by adenylosuccinate lyase: purB (HYG82_16260).
(3) AMP => ADP. ATP + AMP <=> 2 ADP (R00127, EC 2.7.4.3). Catalysed by adenylate kinase: HYG82_08235; adenylate kinase: HYG82_02620.
(4) ADP => ATP. ATP + NDP <=> ADP + Nucleoside triphosphate (R00331, EC 2.7.4.6). Catalysed by nucleoside-diphosphate kinase: ndk.

## Heme biosynthesis, archaea, siroheme => heme (module M00847, complete in this genome)
(1) Siroheme => 12,18-Didecarboxysiroheme. Siroheme <=> 12,18-Didecarboxysiroheme + 2 CO2 (R12000, EC 4.1.1.111). Catalysed by siroheme decarboxylase: HYG82_10375, HYG82_15615.
(2) 12,18-Didecarboxysiroheme <=> Fe-coproporphyrin III (R12001). Catalysed by Fe-coproporphyrin III synthase: HYG82_01535.
(3) Fe-coproporphyrin III => Heme. Fe-coproporphyrin III + 2 S-Adenosyl-L-methionine <=> Heme + 2 CO2 + 2 5'-Deoxyadenosine + 2 L-Methionine (R12002, EC 1.3.98.6). Catalysed by AdoMet-dependent heme synthase: HYG82_01545. Alternatively: Fe-coproporphyrin III + 2 Hydrogen peroxide <=> Heme + 2 CO2 + 4 H2O (R11522, EC 1.3.98.5). Catalysed by hydrogen peroxide-dependent heme synthase: HYG82_11475.

## Cobalamin biosynthesis, anaerobic, uroporphyrinogen III => sirohydrochlorin => cobyrinate a,c-diamide (module M00924, partly present)
(1) Uroporphyrinogen III => Precorrin 2. 2 S-Adenosyl-L-methionine + Uroporphyrinogen III <=> 2 S-Adenosyl-L-homocysteine + Precorrin 2 (R03194, EC 2.1.1.107). Catalysed by uroporphyrin-III C-methyltransferase: cobA (HYG82_12825).
(2) Precorrin 2 => Sirohydrochlorin. Precorrin 2 + NAD+ <=> Sirohydrochlorin + NADH + H+ (R03947, EC 1.3.1.76). Catalysed by precorrin-2 dehydrogenase: HYG82_10370.
(3) Sirohydrochlorin => Cobalt-sirohydrochlorin. Sirohydrochlorin + Cobalt ion <=> Cobalt-sirohydrochlorin + 2 H+ (R05807, EC 4.99.1.3). Catalysed by sirohydrochlorin cobaltochelatase: HYG82_00250, HYG82_01075.
(4) Cobalt-sirohydrochlorin => Cobalt-factor III. Cobalt-sirohydrochlorin + S-Adenosyl-L-methionine <=> Cobalt-factor III + S-Adenosyl-L-homocysteine (R05808, EC 2.1.1.151). Catalysed by precorrin-2/cobalt-factor-2 C20-methyltransferase: HYG82_01035.
(5) Cobalt-factor III => Cobalt-precorrin 4. S-Adenosyl-L-methionine + Cobalt-factor III + Reduced acceptor <=> S-Adenosyl-L-homocysteine + Cobalt-precorrin 4 + Acceptor (R11580, EC 2.1.1.272). Catalysed by precorrin-3B C17-methyltransferase / cobalt-factor III methyltransferase: HYG82_01055, cobJ (HYG82_01060).
(6) Cobalt-precorrin 4 => Cobalt-precorrin 5A. Cobalt-precorrin 4 + S-Adenosyl-L-methionine <=> Cobalt-precorrin 5A + S-Adenosyl-L-homocysteine (R05810, EC 2.1.1.271). Catalysed by precorrin-4/cobalt-precorrin-4 C11-methyltransferase: HYG82_01040.
(7) Cobalt-precorrin 5A => Cobalt-precorrin 5B. Cobalt-precorrin 5A + H2O <=> Cobalt-precorrin 5B + Acetaldehyde (R07772, EC 3.7.1.12). Catalysed by cobalt-precorrin 5A hydrolase: cbiG (HYG82_01045).
(8) Cobalt-precorrin 5B => Cobalt-precorrin 6. Reaction R07773. No gene is listed for this step.
(9) Cobalt-precorrin 6 => Cobalt-dihydro-precorrin 6. Reaction R05812. No gene is listed for this step.
(10) Cobalt-dihydro-precorrin 6 => Cobalt-precorrin 7. Cobalt-dihydro-precorrin 6 + S-Adenosyl-L-methionine <=> Cobalt-precorrin 7 + S-Adenosyl-L-homocysteine + CO2 (R07774, EC 2.1.1.196). Catalysed by cobalt-precorrin-6B (C15)-methyltransferase: cbiT (HYG82_01030).
(11) Cobalt-precorrin 7 => Cobalt-precorrin 8. Cobalt-precorrin 7 + S-Adenosyl-L-methionine <=> Cobalt-precorrin 8 + S-Adenosyl-L-homocysteine (R07775, EC 2.1.1.289). Catalysed by cobalt-precorrin-7 (C5)-methyltransferase: HYG82_01010.
(12) Cobalt-precorrin 8 <=> Cobyrinate (R05814, EC 5.4.99.60). Catalysed by precorrin-8X/cobalt-precorrin-8 methylmutase: HYG82_01005.
(13) Cobyrinate => Cob(II)yrinate a,c diamide. Cobyrinate + 2 L-Glutamine + 2 ATP + 2 H2O <=> Cob(II)yrinate a,c diamide + 2 L-Glutamate + 2 ADP + 2 Orthophosphate (R05815, EC 6.3.5.11). Catalysed by cobyrinic acid a,c-diamide synthase: HYG82_01025.

## Cobalamin biosynthesis, aerobic, uroporphyrinogen III => precorrin 2 => cobyrinate a,c-diamide (module M00925, partly present)
(1) Uroporphyrinogen III => Precorrin 2. Reaction R03194 (cobA), as in step 1 of module M00924.
(2) Precorrin 2 => Precorrin 3A. S-Adenosyl-L-methionine + Precorrin 2 <=> S-Adenosyl-L-homocysteine + Precorrin 3A + H+ (R03948, EC 2.1.1.130). Catalysed by precorrin-2/cobalt-factor-2 C20-methyltransferase: HYG82_01035.
(3) Precorrin 3A => Precorrin 3B. Reaction R05217. No gene is listed for this step.
(4) Precorrin 3B => Precorrin 4. S-Adenosyl-L-methionine + Precorrin 3B <=> S-Adenosyl-L-homocysteine + Precorrin 4 (R05180, EC 2.1.1.131). Catalysed by precorrin-3B C17-methyltransferase / cobalt-factor III methyltransferase: HYG82_01055, cobJ.
(5) Precorrin 4 => Precorrin 5. S-Adenosyl-L-methionine + Precorrin 4 <=> S-Adenosyl-L-homocysteine + Precorrin 5 (R05181, EC 2.1.1.133). Catalysed by precorrin-4/cobalt-precorrin-4 C11-methyltransferase: HYG82_01040.
(6) Precorrin 5 => Precorrin 6X. Reaction R05219. No gene is listed for this step.
(7) Precorrin 6X => Precorrin 6Y. Reaction R05150. No gene is listed for this step.
(8) Precorrin 6Y => Precorrin 8X. Reaction R05149. No gene is listed for this step.
(9) Precorrin 8X <=> Hydrogenobyrinate (R05177, EC 5.4.99.61). Catalysed by precorrin-8X/cobalt-precorrin-8 methylmutase: HYG82_01005.
(10) Hydrogenobyrinate => Hydrogenobyrinate a,c diamide. Hydrogenobyrinate + 2 L-Glutamine + 2 ATP + 2 H2O <=> Hydrogenobyrinate a,c diamide + 2 Orthophosphate + 2 L-Glutamate + 2 ADP (R05224, EC 6.3.5.9). Catalysed by cobyrinic acid a,c-diamide synthase: HYG82_01025.
(11) Hydrogenobyrinate a,c diamide => Cob(II)yrinate a,c diamide. Hydrogenobyrinate a,c diamide + Cobalt ion + ATP + H2O <=> Cob(II)yrinate a,c diamide + Orthophosphate + ADP + H+ (R05227, EC 6.6.1.2). Catalysed by cobaltochelatase CobN: cobN (HYG82_01000).

## Heme biosynthesis, plants and bacteria, glutamate => heme (module M00121, partly present)
(1) L-Glutamate => L-Glutamyl-tRNA(Glu). tRNA(Glu) + L-Glutamate + ATP <=> L-Glutamyl-tRNA(Glu) + Diphosphate + AMP (R05578, EC 6.1.1.17). Catalysed by glutamyl-tRNA synthetase: HYG82_04815.
(2) L-Glutamyl-tRNA(Glu) => (S)-4-Amino-5-oxopentanoate. L-Glutamyl-tRNA(Glu) + NADPH + H+ <=> (S)-4-Amino-5-oxopentanoate + tRNA(Glu) + NADP+ (R04109, EC 1.2.1.70). Catalysed by glutamyl-tRNA reductase: hemA (HYG82_10365).
(3) (S)-4-Amino-5-oxopentanoate => 5-Aminolevulinate. Reaction R02272. No gene is listed for this step.
(4) 5-Aminolevulinate => Porphobilinogen. 2 5-Aminolevulinate <=> Porphobilinogen + 2 H2O (R00036, EC 4.2.1.24). Catalysed by porphobilinogen synthase: hemB (HYG82_12790).
(5) Porphobilinogen => Hydroxymethylbilane. 4 Porphobilinogen + H2O <=> Hydroxymethylbilane + 4 Ammonia (R00084, EC 2.5.1.61). Catalysed by hydroxymethylbilane synthase: hemC (HYG82_12820).
(6) Hydroxymethylbilane => Uroporphyrinogen III. Hydroxymethylbilane <=> Uroporphyrinogen III + H2O (R03165, EC 4.2.1.75). Catalysed by uroporphyrinogen-III synthase: HYG82_12830.
(7) Uroporphyrinogen III => Coproporphyrinogen III. Reaction R03197. No gene is listed for this step.
(8) Coproporphyrinogen III => Protoporphyrinogen IX. Reaction R03220 or R06895. No gene is listed for this step.
(9) Protoporphyrinogen IX => Protoporphyrin. Protoporphyrinogen IX + 3 Quinone <=> Protoporphyrin + 3 Hydroquinone (R09489, EC 1.3.5.3). Catalysed by menaquinone-dependent protoporphyrinogen oxidase: HYG82_07235.
(10) Protoporphyrin => Heme. Reaction R00310. No gene is listed for this step.

## De novo pyrimidine biosynthesis, glutamine (+ PRPP) => UMP (module M00051, partly present)
(1) L-Glutamine => Carbamoyl phosphate. 2 ATP + L-Glutamine + HCO3- + H2O <=> 2 ADP + Orthophosphate + L-Glutamate + Carbamoyl phosphate (R00575, EC 6.3.5.5). Catalysed by carbamoyl-phosphate synthase large subunit: carB (HYG82_10130); carbamoyl-phosphate synthase small subunit: carA (HYG82_19695).
(2) Carbamoyl phosphate => N-Carbamoyl-L-aspartate. Carbamoyl phosphate + L-Aspartate <=> Orthophosphate + N-Carbamoyl-L-aspartate (R01397, EC 2.1.3.2). Catalysed by aspartate carbamoyltransferase catalytic subunit: pyrB (HYG82_01135); aspartate carbamoyltransferase regulatory subunit: pyrI (HYG82_01130).
(3) N-Carbamoyl-L-aspartate => (S)-Dihydroorotate. Reaction R01993. No gene is listed for this step.
(4) (S)-Dihydroorotate => Orotate. (S)-Dihydroorotate + Quinone <=> Orotate + Hydroquinone (R01868, EC 1.3.5.2). Catalysed by dihydroorotate dehydrogenase: HYG82_05990.
(5) Orotate + 5-Phospho-alpha-D-ribose 1-diphosphate => Orotidine 5'-phosphate. Orotidine 5'-phosphate + Diphosphate <=> Orotate + 5-Phospho-alpha-D-ribose 1-diphosphate (R01870, EC 2.4.2.10). Catalysed by orotate phosphoribosyltransferase: pyrE (HYG82_09940).
(6) Orotidine 5'-phosphate => UMP. Orotidine 5'-phosphate <=> UMP + CO2 (R00965, EC 4.1.1.23). Catalysed by orotidine-5'-phosphate decarboxylase: pyrF (HYG82_07925).

## Menaquinone biosynthesis, chorismate (+ polyprenyl-PP) => menaquinol (module M00116, partly present)
(1) Chorismate <=> Isochorismate (R01717, EC 5.4.4.2). Catalysed by menaquinone-specific isochorismate synthase: HYG82_01860.
(2) Isochorismate => 2-Succinyl-5-enolpyruvyl-6-hydroxy-3-cyclohexene-1-carboxylate. Isochorismate + 2-Oxoglutarate <=> 2-Succinyl-5-enolpyruvyl-6-hydroxy-3-cyclohexene-1-carboxylate + CO2 (R08165, EC 2.2.1.9). Catalysed by 2-succinyl-5-enolpyruvyl-6-hydroxy-3-cyclohexene-1-carboxylate synthase: menD (HYG82_01855).
(3) 2-Succinyl-5-enolpyruvyl-6-hydroxy-3-cyclohexene-1-carboxylate => (1R,6R)-6-Hydroxy-2-succinylcyclohexa-2,4-diene-1-carboxylate. Reaction R08166. No gene is listed for this step.
(4) (1R,6R)-6-Hydroxy-2-succinylcyclohexa-2,4-diene-1-carboxylate => 2-Succinylbenzoate. Reaction R04031. No gene is listed for this step.
(5) 2-Succinylbenzoate => 2-Succinylbenzoyl-CoA. ATP + 2-Succinylbenzoate + CoA <=> AMP + Diphosphate + 2-Succinylbenzoyl-CoA (R04030, EC 6.2.1.26). Catalysed by o-succinylbenzoate---CoA ligase: menE (HYG82_01800).
(6) 2-Succinylbenzoyl-CoA => 1,4-Dihydroxy-2-naphthoyl-CoA. 2-Succinylbenzoyl-CoA <=> 1,4-Dihydroxy-2-naphthoyl-CoA + H2O (R07263, EC 4.1.3.36). Catalysed by naphthoate synthase: HYG82_01825.
(7) 1,4-Dihydroxy-2-naphthoyl-CoA => 1,4-Dihydroxy-2-naphthoate. Reaction R07262. No gene is listed for this step.
(8) 1,4-Dihydroxy-2-naphthoate + all-trans-Polyprenyl diphosphate => Demethylmenaquinol. all-trans-Polyprenyl diphosphate + 1,4-Dihydroxy-2-naphthoate <=> Demethylmenaquinol + Diphosphate + CO2 (R10757, EC 2.5.1.74). Catalysed by 1,4-dihydroxy-2-naphthoate polyprenyltransferase: HYG82_01810.
(9) Demethylmenaquinol => Menaquinol. Reaction R09736. No gene is listed for this step.

## Cobalamin biosynthesis, cobyrinate a,c-diamide => cobalamin (module M00122, partly present)
(1) Cob(II)yrinate a,c diamide => Adenosyl cobyrinate a,c diamide. 2 ATP + 2 Cob(II)yrinate a,c diamide + [Reduced NADPH---hemoprotein reductase] <=> 2 Triphosphate + 2 Adenosyl cobyrinate a,c diamide + [Oxidized NADPH---hemoprotein reductase] (R12184, EC 2.5.1.17). Catalysed by cob(I)alamin adenosyltransferase: HYG82_03260; cob(I)alamin adenosyltransferase: HYG82_06970.
(2) Adenosyl cobyrinate a,c diamide => Adenosyl cobyrinate hexaamide. Adenosyl cobyrinate a,c diamide + 4 L-Glutamine + 4 ATP + 4 H2O <=> Adenosyl cobyrinate hexaamide + 4 L-Glutamate + 4 Orthophosphate + 4 ADP (R05225, EC 6.3.5.10). Catalysed by adenosylcobyric acid synthase: HYG82_06955.
(3) Adenosyl cobyrinate hexaamide => Adenosyl cobinamide. ATP + Adenosyl cobyrinate hexaamide + (R)-1-Aminopropan-2-ol <=> ADP + Orthophosphate + Adenosyl cobinamide (R07302, EC 6.3.1.10). Catalysed by adenosylcobinamide-phosphate synthase: cbiB (HYG82_06050).
(4) Adenosyl cobinamide => Adenosyl cobinamide phosphate. Reaction R05221 or R06558. No gene is listed for this step.
- Alternative to steps 3-4: Adenosyl cobyrinate hexaamide => Adenosyl cobinamide phosphate. Adenosyl cobyrinate hexaamide + D-1-Aminopropan-2-ol O-phosphate + ATP <=> Adenosyl cobinamide phosphate + ADP + Orthophosphate (R06529, EC 6.3.1.10). Catalysed by adenosylcobinamide-phosphate synthase: cbiB.
(5) Adenosyl cobinamide phosphate => Adenosine-GDP-cobinamide. Reaction R05222. No gene is listed for this step.
(6) New starting compound: Dimethylbenzimidazole => N1-(5-Phospho-alpha-D-ribosyl)-5,6-dimethylbenzimidazole. Reaction R04148. No gene is listed for this step.
(7) N1-(5-Phospho-alpha-D-ribosyl)-5,6-dimethylbenzimidazole => alpha-Ribazole. Reaction R04594. No gene is listed for this step.
(8) Adenosine-GDP-cobinamide + alpha-Ribazole => Cobamide coenzyme. Cobamide coenzyme + GMP <=> Adenosine-GDP-cobinamide + alpha-Ribazole (R05223, EC 2.7.8.26). Catalysed by adenosylcobinamide-GDP ribazoletransferase: cobS (HYG82_06045).

## Riboflavin biosynthesis, fungi, GTP => riboflavin/FMN/FAD (module M00911, partly present)
(1) GTP => 2,5-Diamino-6-(5-phospho-D-ribosylamino)pyrimidin-4(3H)-one. Reaction R00425. No gene is listed for this step.
(2) 2,5-Diamino-6-(5-phospho-D-ribosylamino)pyrimidin-4(3H)-one => 2,5-Diamino-6-(5-phospho-D-ribitylamino)pyrimidin-4(3H)-one. 2,5-Diamino-6-(5-phospho-D-ribosylamino)pyrimidin-4(3H)-one + NADH + H+ <=> 2,5-Diamino-6-(5-phospho-D-ribitylamino)pyrimidin-4(3H)-one + NAD+ (R09375, EC 1.1.1.302). Catalysed by 2,5-diamino-6-(ribosylamino)-4(3H)-pyrimidinone 5'-phosphate reductase: HYG82_07005. Alternatively: 2,5-Diamino-6-(5-phospho-D-ribosylamino)pyrimidin-4(3H)-one + NADPH + H+ <=> 2,5-Diamino-6-(5-phospho-D-ribitylamino)pyrimidin-4(3H)-one + NADP+ (R09376, EC 1.1.1.302). Catalysed by 2,5-diamino-6-(ribosylamino)-4(3H)-pyrimidinone 5'-phosphate reductase: HYG82_07005.
(3) 2,5-Diamino-6-(5-phospho-D-ribitylamino)pyrimidin-4(3H)-one => 5-Amino-6-(5'-phospho-D-ribitylamino)uracil. Reaction R09377. No gene is listed for this step.
(4) 5-Amino-6-(5'-phospho-D-ribitylamino)uracil => 5-Amino-6-(1-D-ribitylamino)uracil. Reaction R07280. No gene is listed for this step.
(5) New starting compound: D-Ribulose 5-phosphate => L-3,4-Dihydroxybutan-2-one 4-phosphate. D-Ribulose 5-phosphate <=> L-3,4-Dihydroxybutan-2-one 4-phosphate + Formate (R07281, EC 4.1.99.12). Catalysed by 3,4-dihydroxy 2-butanone 4-phosphate synthase: ribB (HYG82_08290).
(6) 5-Amino-6-(1-D-ribitylamino)uracil + L-3,4-Dihydroxybutan-2-one 4-phosphate => 6,7-Dimethyl-8-(D-ribityl)lumazine. 5-Amino-6-(1-D-ribitylamino)uracil + L-3,4-Dihydroxybutan-2-one 4-phosphate <=> 6,7-Dimethyl-8-(D-ribityl)lumazine + 2 H2O + Orthophosphate (R04457, EC 2.5.1.78). Catalysed by 6,7-dimethyl-8-ribityllumazine synthase: HYG82_14385, ribH (HYG82_18840).
(7) 6,7-Dimethyl-8-(D-ribityl)lumazine => Riboflavin. 2 6,7-Dimethyl-8-(D-ribityl)lumazine <=> Riboflavin + 5-Amino-6-(1-D-ribitylamino)uracil (R00066, EC 2.5.1.9). Catalysed by riboflavin synthase: HYG82_11665, ribC (HYG82_14380), HYG82_14395.
(8) Riboflavin => FMN. Reaction R00549. No gene is listed for this step.
(9) FMN => FAD. Reaction R00161. No gene is listed for this step.

## NAD biosynthesis, aspartate => quinolinate => NAD (module M00115, partly present)
(1) L-Aspartate => Iminoaspartate. L-Aspartate + Oxygen <=> Iminoaspartate + Hydrogen peroxide (R00481, EC 1.4.3.16). Catalysed by L-aspartate oxidase: HYG82_17890.
(2) Iminoaspartate => Quinolinate. Quinolinate + 2 H2O + Orthophosphate <=> Iminoaspartate + Glycerone phosphate (R04292, EC 2.5.1.72). Catalysed by quinolinate synthase: nadA (HYG82_17885).
(3) Quinolinate => Nicotinate D-ribonucleotide. Nicotinate D-ribonucleotide + Diphosphate + CO2 <=> Quinolinate + 5-Phospho-alpha-D-ribose 1-diphosphate (R03348, EC 2.4.2.19). Catalysed by nicotinate-nucleotide pyrophosphorylase (carboxylating): nadC (HYG82_17900).
(4) Nicotinate D-ribonucleotide => Deamino-NAD+. Reaction R03005. No gene is listed for this step.
(5) Deamino-NAD+ => NAD+. ATP + Deamino-NAD+ + Ammonia <=> AMP + Diphosphate + NAD+ (R00189, EC 6.3.1.5). Catalysed by NAD+ synthase: HYG82_10780, HYG82_15910.

## Pantothenate biosynthesis, valine/L-aspartate => pantothenate (module M00119, partly present)
(1) L-Valine <=> 3-Methyl-2-oxobutanoic acid. L-Valine + 2-Oxoglutarate <=> 3-Methyl-2-oxobutanoic acid + L-Glutamate (R01214, EC 2.6.1.42). Catalysed by branched-chain amino acid aminotransferase: HYG82_08280, HYG82_17075.
(2) 3-Methyl-2-oxobutanoic acid => 2-Dehydropantoate. Reaction R01226 (panB), as in step 1 of module M00914.
(3) 2-Dehydropantoate => (R)-Pantoate. Reaction R02472 (HYG82_12910), as in step 2 of module M00914.
(4) New starting compound: L-Aspartate => beta-Alanine. L-Aspartate <=> beta-Alanine + CO2 (R00489, EC 4.1.1.11). Catalysed by tyrosine decarboxylase / aspartate 1-decarboxylase: mfnA (HYG82_19550).
(5) (R)-Pantoate + beta-Alanine => Pantothenate. Reaction R02473. No gene is listed for this step.

## C1-unit interconversion, prokaryotes (module M00140, partly present)
(1) Tetrahydrofolate => 5,10-Methylenetetrahydrofolate. 5,10-Methylenetetrahydrofolate + Glycine + H2O <=> Tetrahydrofolate + L-Serine (R00945, EC 2.1.2.1). Catalysed by glycine hydroxymethyltransferase: HYG82_01325.
(2) 5,10-Methylenetetrahydrofolate <=> 5,10-Methenyltetrahydrofolate. 5,10-Methylenetetrahydrofolate + NADP+ <=> 5,10-Methenyltetrahydrofolate + NADPH (R01220, EC 1.5.1.5). Catalysed by methylenetetrahydrofolate dehydrogenase (NADP+) / methenyltetrahydrofolate cyclohydrolase: HYG82_01310.
(3) 5,10-Methenyltetrahydrofolate <=> 10-Formyltetrahydrofolate. 5,10-Methenyltetrahydrofolate + H2O <=> 10-Formyltetrahydrofolate + H+ (R01655, EC 3.5.4.9). Catalysed by methylenetetrahydrofolate dehydrogenase (NADP+) / methenyltetrahydrofolate cyclohydrolase: HYG82_01310.
(4) 10-Formyltetrahydrofolate => Tetrahydrofolate. Reaction R00943. No gene is listed for this step.

## Lipoic acid biosynthesis, plants and bacteria, octanoyl-ACP => dihydrolipoyl-E2/H (module M00881, partly present)
(1) Octanoyl-[acp] => [Lipoyl-carrier protein E2]-N6-octanoyl-L-lysine. Reaction R12427. No gene is listed for this step.
(2) [Lipoyl-carrier protein E2]-N6-octanoyl-L-lysine => Enzyme N6-(dihydrolipoyl)lysine. [Lipoyl-carrier protein E2]-N6-octanoyl-L-lysine + [Fe-S] cluster scaffold protein carrying a [4Fe-4S]2+ cluster + 2 S-Adenosyl-L-methionine + 2 Reduced [2Fe-2S] ferredoxin + 8 H+ <=> Enzyme N6-(dihydrolipoyl)lysine + [Fe-S] cluster scaffold protein + 2 Hydrogen sulfide + 4 Fe2+ + 2 L-Methionine + 2 5'-Deoxyadenosine + 2 Oxidized [2Fe-2S] ferredoxin (R12423, EC 2.8.1.8). Catalysed by lipoyl synthase: lipA (HYG82_12305).
(3) From the substrate of step 1: Octanoyl-[acp] => [Glycine cleavage system H]-N6-octanoyl-L-lysine. Reaction R12428. No gene is listed for this step.
(4) [Glycine cleavage system H]-N6-octanoyl-L-lysine => Dihydrolipoylprotein. [Glycine cleavage system H]-N6-octanoyl-L-lysine + [Fe-S] cluster scaffold protein carrying a [4Fe-4S]2+ cluster + 2 S-Adenosyl-L-methionine + 2 Reduced [2Fe-2S] ferredoxin + 8 H+ <=> Dihydrolipoylprotein + [Fe-S] cluster scaffold protein + 2 Hydrogen sulfide + 4 Fe2+ + 2 L-Methionine + 2 5'-Deoxyadenosine + 2 Oxidized [2Fe-2S] ferredoxin (R12424, EC 2.8.1.8). Catalysed by lipoyl synthase: lipA.

## Further reactions
- 3-Ketoglutaryl-[acp] methyl ester => 3-Hydroxyglutaryl-[acp] methyl ester. 3-Ketoglutaryl-[acp] methyl ester + NADPH + H+ <=> 3-Hydroxyglutaryl-[acp] methyl ester + NADP+ (R10116, EC 1.1.1.100). Catalysed by 3-oxoacyl-[acyl-carrier protein] reductase: HYG82_07135, HYG82_09185, HYG82_11705.
- 3-Ketopimeloyl-[acp] methyl ester => 3-Hydroxypimeloyl-[acp] methyl ester. 3-Ketopimeloyl-[acp] methyl ester + NADPH + H+ <=> 3-Hydroxypimeloyl-[acp] methyl ester + NADP+ (R10120, EC 1.1.1.100). Catalysed by 3-oxoacyl-[acyl-carrier protein] reductase: HYG82_07135, HYG82_09185, HYG82_11705.
- Adenylyl-[sulfur-carrier protein] => Thiocarboxy-[sulfur-carrier protein]. [Enzyme]-S-sulfanylcysteine + Adenylyl-[sulfur-carrier protein] + Reduced acceptor <=> AMP + Thiocarboxy-[sulfur-carrier protein] + [Enzyme]-cysteine + Acceptor (R07461, EC 2.8.1.4). Catalysed by tRNA uracil 4-sulfurtransferase: HYG82_01165.
- 6-(Hydroxymethyl)-7,8-dihydropterin => Dihydropteroate. 6-(Hydroxymethyl)-7,8-dihydropterin + 4-Aminobenzoate <=> Dihydropteroate + H2O (R03066, EC 2.5.1.15). Catalysed by dihydropteroate synthase: folP (HYG82_02110).
- 6-Hydroxymethyl-7,8-dihydropterin diphosphate => Dihydropteroate. 6-Hydroxymethyl-7,8-dihydropterin diphosphate + 4-Aminobenzoate <=> Diphosphate + Dihydropteroate (R03067, EC 2.5.1.15). Catalysed by dihydropteroate synthase: folP.
- Dihydrofolate <=> Tetrahydrofolate. Tetrahydrofolate + NAD+ <=> Dihydrofolate + NADH + H+ (R00936, EC 1.5.1.3). Catalysed by dihydrofolate reductase: HYG82_01240.
- Dihydrofolate <=> Tetrahydrofolate. Tetrahydrofolate + NADP+ <=> Dihydrofolate + NADPH + H+ (R00939, EC 1.5.1.3). Catalysed by dihydrofolate reductase: HYG82_01240.
- UDP-glucose => UDP-glucuronate. UDP-glucose + H2O + 2 NAD+ <=> UDP-glucuronate + 2 NADH + 2 H+ (R00286, EC 1.1.1.22). Catalysed by UDPglucose 6-dehydrogenase: HYG82_08745.
- 7,8-Diaminononanoate => Dethiobiotin. ATP + 7,8-Diaminononanoate + CO2 <=> ADP + Orthophosphate + Dethiobiotin (R03182, EC 6.3.3.3). Catalysed by dethiobiotin synthetase: bioD.
- L-Tyrosine => Tyramine. L-Tyrosine <=> Tyramine + CO2 (R00736, EC 4.1.1.25). Catalysed by tyrosine decarboxylase / aspartate 1-decarboxylase: mfnA.
- 3-Aminopropanal => beta-Alanine. 3-Aminopropanal + NAD+ + H2O <=> beta-Alanine + NADH + H+ (R00904, EC 1.2.1.3). Catalysed by aldehyde dehydrogenase (NAD+): HYG82_00685, HYG82_03270, HYG82_06650, HYG82_15425, HYG82_21540.
- Dihydrolipoylprotein => Enzyme N6-(dihydrolipoyl)lysine. Dihydrolipoylprotein + Lipoyl-carrier protein E2 <=> Glycine cleavage system H + Enzyme N6-(dihydrolipoyl)lysine (R12432, EC 2.3.1.204). Catalysed by lipoyl-[GcvH]:protein N-lipoyltransferase: HYG82_17910.
- D-Ribose 5-phosphate + D-Glyceraldehyde 3-phosphate + L-Glutamine => Pyridoxal phosphate. D-Ribose 5-phosphate + D-Glyceraldehyde 3-phosphate + L-Glutamine <=> Pyridoxal phosphate + L-Glutamate + 3 H2O + Orthophosphate (R10089, EC 4.3.3.6). Catalysed by pyridoxal 5'-phosphate synthase pdxS subunit: pdxS (HYG82_10305), pdxS (HYG82_22950); pyridoxal 5'-phosphate synthase pdxT subunit: pdxT (HYG82_11095).
- 7,8-Dihydroneopterin 3'-triphosphate => 7,8-Dihydroneopterin. 7,8-Dihydroneopterin 3'-triphosphate + 3 H2O <=> 7,8-Dihydroneopterin + 3 Orthophosphate (R04620, EC 3.1.3.1). Catalysed by alkaline phosphatase D: HYG82_11860, HYG82_15575, HYG82_20400, family.
- Heme => Heme O. Heme + H2O + trans,trans-Farnesyl diphosphate <=> Heme O + Diphosphate (R07411, EC 2.5.1.141). Catalysed by heme o synthase: cyoE (HYG82_01715), HYG82_19130.
- Heme O => Heme A. Heme O + H2O + 2 Acceptor <=> Heme A + 2 Reduced acceptor (R07412, EC 1.17.99.9). Catalysed by heme a synthase: HYG82_03225.
- 7,8-Dihydroneopterin 3'-triphosphate => 6-Pyruvoyltetrahydropterin. 7,8-Dihydroneopterin 3'-triphosphate <=> 6-Pyruvoyltetrahydropterin + Triphosphate (R04286, EC 4.2.3.12). Catalysed by 6-pyruvoyltetrahydropterin/6-carboxytetrahydropterin synthase: HYG82_00615, HYG82_14300, HYG82_18345.
- 4-Methyl-5-(2-phosphooxyethyl)thiazole + 4-Amino-5-hydroxymethyl-2-methylpyrimidine diphosphate => Thiamin monophosphate. 4-Amino-5-hydroxymethyl-2-methylpyrimidine diphosphate + 4-Methyl-5-(2-phosphooxyethyl)thiazole <=> Diphosphate + Thiamin monophosphate (R03223, EC 2.5.1.3). Catalysed by thiamine-phosphate pyrophosphorylase: thiE; hydroxymethylpyrimidine kinase / phosphomethylpyrimidine kinase / thiamine-phosphate diphosphorylase: thiD.
- NAD+ => NADP+. ATP + NAD+ <=> ADP + NADP+ (R00104, EC 2.7.1.23). Catalysed by NAD+ kinase: HYG82_15870, HYG82_18725.
- Dihydrofolate <=> Folate. Dihydrofolate + NAD+ <=> Folate + NADH + H+ (R02235, EC 1.5.1.3). Catalysed by dihydrofolate reductase: HYG82_01240.
- Folate => Tetrahydrofolate. Tetrahydrofolate + 2 NAD+ <=> Folate + 2 NADH + 2 H+ (R00937, EC 1.5.1.3). Catalysed by dihydrofolate reductase: HYG82_01240.
- Folate => Tetrahydrofolate. Tetrahydrofolate + 2 NADP+ <=> Folate + 2 NADPH + 2 H+ (R00940, EC 1.5.1.3). Catalysed by dihydrofolate reductase: HYG82_01240.
- Dihydrofolate <=> Folate. Dihydrofolate + NADP+ <=> Folate + NADPH + H+ (R02236, EC 1.5.1.3). Catalysed by dihydrofolate reductase: HYG82_01240.
- 4-Amino-5-hydroxymethyl-2-methylpyrimidine => 4-Amino-2-methyl-5-(phosphooxymethyl)pyrimidine. ATP + 4-Amino-5-hydroxymethyl-2-methylpyrimidine <=> ADP + 4-Amino-2-methyl-5-(phosphooxymethyl)pyrimidine (R03471, EC 2.7.1.49). Catalysed by hydroxymethylpyrimidine kinase / phosphomethylpyrimidine kinase / thiamine-phosphate diphosphorylase: thiD.
- 5-(2-Hydroxyethyl)-4-methylthiazole => 4-Methyl-5-(2-phosphooxyethyl)thiazole. ATP + 5-(2-Hydroxyethyl)-4-methylthiazole <=> ADP + 4-Methyl-5-(2-phosphooxyethyl)thiazole (R04448, EC 2.7.1.50). Catalysed by hydroxyethylthiazole kinase: thiM (HYG82_14680).
- Enzyme N6-(dihydrolipoyl)lysine <=> Enzyme N6-(lipoyl)lysine. Enzyme N6-(dihydrolipoyl)lysine + NAD+ <=> Enzyme N6-(lipoyl)lysine + NADH + H+ (R07618, EC 1.8.1.4). Catalysed by dihydrolipoyl dehydrogenase: HYG82_12285.
- L-Methionine => S-Adenosyl-L-methionine. Orthophosphate + Diphosphate + S-Adenosyl-L-methionine <=> ATP + L-Methionine + H2O (R00177, EC 2.5.1.6). Catalysed by S-adenosylmethionine synthetase: HYG82_01155.
- Nicotinate => Nicotinate D-ribonucleotide. Nicotinate D-ribonucleotide + Diphosphate + ADP + Orthophosphate <=> Nicotinate + 5-Phospho-alpha-D-ribose 1-diphosphate + ATP + H2O + H+ (R01724, EC 6.3.4.21). Catalysed by nicotinate phosphoribosyltransferase: HYG82_17985.
- Cob(I)alamin => Cobamide coenzyme. ATP + Cob(I)alamin <=> Triphosphate + Cobamide coenzyme (R01492, EC 2.5.1.17). Catalysed by cob(I)alamin adenosyltransferase: HYG82_03260; cob(I)alamin adenosyltransferase: HYG82_06970.
- Reduced FMN => Dimethylbenzimidazole. Reduced FMN + Oxygen <=> Dimethylbenzimidazole + D-Erythrose 4-phosphate + H2O (R09083, EC 1.13.11.79). Catalysed by 5,6-dimethylbenzimidazole synthase: bluB (HYG82_04000).
- Octanoic acid => [Lipoyl-carrier protein E2]-N6-octanoyl-L-lysine. ATP + Octanoic acid + Lipoyl-carrier protein E2 <=> [Lipoyl-carrier protein E2]-N6-octanoyl-L-lysine + AMP + Diphosphate (R12429, EC 6.3.1.20). Catalysed by lipoate---protein ligase: HYG82_09990.
- 7,8-Dihydrobiopterin => Tetrahydrobiopterin. Tetrahydrobiopterin + NADP+ <=> 7,8-Dihydrobiopterin + NADPH + H+ (R11765, EC 1.5.1.3). Catalysed by dihydrofolate reductase: HYG82_01240.

## Modules complete in this genome
- Adenine ribonucleotide biosynthesis, IMP => ADP,ATP (M00049)
- Pyrimidine ribonucleotide biosynthesis, UMP => UDP/UTP,CDP/CTP (M00052)
- F420 biosynthesis, archaea (M00378)
- Heme biosynthesis, archaea, siroheme => heme (M00847)
- Molybdenum cofactor biosynthesis, GTP => molybdenum cofactor (M00880)
- Coenzyme A biosynthesis, archaea, 2-oxoisovalerate => 4-phosphopantoate => CoA (M00914)
- Pyridoxal phosphate biosynthesis, R5P + glyceraldehyde-3P + glutamine => pyridoxal-P (M00916)
- Biotin biosynthesis, BioU pathway, pimeloyl-ACP/CoA => biotin (M00950)
- Thiamine biosynthesis, archaea, AIR (+ NAD+) => TMP/TPP (M00896)
